A KEGG organism pathway
Organism: Candidatus Endomicrobiellum trichonymphae Rs-D17 (Prokaryotes > Bacteria > Elusimicrobiota > Endomicrobiellum)
The steps and any description are KEGG's general ones. This genome's genes are matched to them by orthology.
Only part of this genome's gene assignments is listed here.

[Genes]
* dnaK (RSTT_331): chaperone protein DnaK [K04043]
* groL (RSTT_638): chaperonin [K04077; EC 5.6.1.7]

This pathway is Integrated stress response (ISR) signaling pathway - Candidatus Endomicrobiellum trichonymphae Rs-D17.
KEGG pathway eti04156
Class: Cellular Processes > Cell growth and death
